One subsystem of AGORA 1.03 Cronobacter sakazakii ATCC BAA-894, a genome-scale metabolic model of Cronobacter sakazakii ATCC BAA-894: 26 reactions and 23 genes.

1. 1,4-beta-D-Glucan glucohydrolase, EC 3.2.1.21, 3.2.1.74
   cellobiose + H2O -> 2 D-glucose  (cytosol)
   Genes: g.683.peg.3394

2. D Glucose 1 phosphate D glucose 1 phosphate 6 phosphotransferase
   2 D-Glucose 1-phosphate + H+ <-> Alpha-D-Glucose 1,6-bisphosphate + D-glucose  (cytosol)
   Genes: g.683.peg.3961

3. beta-glucosidase (methyl-alpha-D-glucoside)
   H2O + alpha-Methyl-D-glucoside <-> D-glucose + methanol  (cytosol)
   Genes: g.683.peg.3394

4. beta-glucosidase
   H2O + beta-Methylglucoside <-> D-glucose + methanol  (cytosol)
   Genes: g.683.peg.3394

5. 1,4-beta-D-Glucan glucohydrolase, reversible
   cellobiose + H2O <-> 2 beta D-glucose  (cytosol)
   Genes: g.683.peg.3394 or g.683.peg.4052

6. beta-glucoside kinase, cellobiose kinase
   ATP + cellobiose -> 6-Phospho-beta-D-glucosyl-(1,4)-D-glucose + ADP + H+  (cytosol)
   Genes: g.683.peg.1956

7. beta-fructofuranosidase, EC 3.2.1.26
   H2O + Sucrose 6-phosphate -> D-Fructose + D-Glucose 6-phosphate  (cytosol)
   Genes: g.683.peg.2275

8. alpha,alpha-trehalose-phosphate synthase (UDP-forming), EC 2.4.1.15
   D-Glucose 6-phosphate + UDPglucose -> H+ + alpha,alpha-Trehalose 6-phosphate + UDP  (cytosol)
   Genes: g.683.peg.855

9. trehalose-6-phosphate hydrolase, EC 3.2.1.122, 3.2.1.93
   H2O + alpha,alpha-Trehalose 6-phosphate -> D-Glucose 6-phosphate + D-glucose  (cytosol)
   Genes: g.683.peg.1579

10. trehalose-phosphatase, EC 3.1.3.12
   H2O + alpha,alpha-Trehalose 6-phosphate -> phosphate + Trehalose  (cytosol)
   Genes: g.683.peg.239

11. maltose trehalose isomerase, EC 5.4.99.16
   Trehalose <-> Maltose  (cytosol)
   Genes: g.683.peg.118

12. Amylomaltase (maltotriose), EC 2.4.1.25
   Maltose + maltotriose -> D-glucose + Maltotetraose  (cytosol)
   Genes: g.683.peg.3472

13. Amylomaltase (maltotetraose), EC 2.4.1.25
   Maltose + Maltotetraose -> D-glucose + maltopentaose  (cytosol)
   Genes: g.683.peg.3472

14. Amylomaltase (maltopentaose), EC 2.4.1.25
   Maltose + maltopentaose -> D-glucose + Maltohexaose  (cytosol)
   Genes: g.683.peg.3472

15. Amylomaltase (maltohexaose), EC 2.4.1.25
   Maltose + Maltohexaose -> D-glucose + maltoheptaose  (cytosol)
   Genes: g.683.peg.3472

16. Maltodextrin phosphorylase (maltoheptaose), EC 2.4.1.1
   maltoheptaose + phosphate <-> D-Glucose 1-phosphate + Maltohexaose  (cytosol)
   Genes: g.683.peg.3499

17. 3 phospho D glyceroyl phosphate alpha D glucose 1 phosphate 6 phosphotransferase
   3-Phospho-D-glyceroyl phosphate + D-Glucose 1-phosphate -> 3-Phospho-D-glycerate + Alpha-D-Glucose 1,6-bisphosphate  (cytosol)
   Genes: g.683.peg.2273

18. Maltodextrin phosphorylase (maltopentaose), EC 2.4.1.1
   maltopentaose + phosphate <-> D-Glucose 1-phosphate + Maltotetraose  (cytosol)
   Genes: g.683.peg.3499

19. Maltodextrin phosphorylase (maltohexaose), EC 2.4.1.1
   Maltohexaose + phosphate <-> D-Glucose 1-phosphate + maltopentaose  (cytosol)
   Genes: g.683.peg.3499

20. Alpha-Glucosidase, EC 3.2.1.20
   H2O + Maltose -> 2 D-glucose  (cytosol)
   Genes: (g.683.peg.1463 or g.683.peg.1179) or g.683.peg.1489

21. maltose O-acetyltransferase, EC 2.3.1.79
   Acetyl-CoA + Maltose <-> Acetyl-maltose + CoA  (cytosol)
   Genes: g.683.peg.1462

22. Alpha, Alpha-Trehalase, EC 3.2.1.28
   H2O + Trehalose -> 2 D-glucose  (cytosol)
   Genes: g.683.peg.337 or g.683.peg.434

23. glycogen synthase (ADPGlc), EC 2.4.1.21
   ADP alpha-D-glucoside(2-) -> ADP + Glycogen + H+  (cytosol)
   Genes: g.683.peg.3355

24. glycogen phosphorylase
   Glycogen + phosphate -> D-Glucose 1-phosphate  (cytosol)
   Genes: g.683.peg.3499 or g.683.peg.3030

25. maltose-6-phosphate hydrolase
   H2O + Maltose 6-phosphate -> D-Glucose 6-phosphate + D-glucose  (cytosol)
   Genes: g.683.peg.3169 or g.683.peg.2161

26. UDPglucose Pyrophosphohydrolase, EC 3.6.1.45, 3.6.1.8, 3.6.1.9
   H2O + UDPglucose -> D-Glucose 1-phosphate + 2 H+ + UMP  (cytosol)
   Genes: g.683.peg.1288

Subsystem: Starch and sucrose metabolism